One subsystem of AGORA2 Salmonella enterica subsp enterica serovar Agona str 12 A 06, a genome-scale metabolic model of Salmonella enterica subsp enterica serovar Agona str 12 A 06, version 2.01: 206 reactions and 68 genes (part 2 of 2).

- Glycerol 3-phosphate + proton + fa1coa,Iso-C14:0 CoA Isotetradecanoyl-CoA => 1-isotetradecanoyl-sn-glycerol 3-phosphate (12-methyl-tridecanoyl, iso-C14) + Coenzyme A in the cytosol. isotetradecanoyl-glycerol-3-phosphate O-acyltransferase (EC 2.3.1.15), encoded by (SA12_RS14905 or WP_001272784.1) or (SA12_RS16855 and SA12_RS14480).
- 1-isotetradecanoyl-sn-glycerol 3-phosphate (12-methyl-tridecanoyl, iso-C14) + fa1coa,Iso-C14:0 CoA Isotetradecanoyl-CoA => Coenzyme A + proton + 1,2-diisotetradecanoyl-sn-glycerol 3-phosphate (12-methyl-tridecanoyl, iso-C14) in the cytosol. isotetradecanoyl-1-acylglycerol-3-phosphate O-acyltransferase (EC 2.3.1.51), encoded by WP_000965730.1 or SA12_RS05195.
- CTP + proton + 1,2-diisotetradecanoyl-sn-glycerol 3-phosphate (12-methyl-tridecanoyl, iso-C14) => CDP-1,2-diisotetradecanoylglycerol (12-methyl-tridecanoyl, iso-C14) + Diphosphate in the cytosol. isotetradecanoyl-phosphatidate cytidylyltransferase (EC 2.7.7.41), encoded by SA12_RS19575 or WP_000922422.1.
- CDP-1,2-diisotetradecanoylglycerol (12-methyl-tridecanoyl, iso-C14) + Glycerol 3-phosphate => CMP + proton + Phosphatidylglycerophosphate (12-methyltridecanoyl, iso-C14) in the cytosol. isotetradecanoyl-CDPdiacylglycerolsn-glycerol-3-phosphate 3-phosphatidyltransferase (EC 2.7.8.5), encoded by WP_001160192.1 or SA12_RS12420.
- Water + Phosphatidylglycerophosphate (12-methyltridecanoyl, iso-C14) => Phosphatidylglycerol (12-methyltridecanoyl, iso-C14) + hydrogenphosphate in the cytosol. isotetradecanoyl-Phosphatidylglycerophosphate phosphohydrolase (EC 3.1.3.27), encoded by (SA12_RS02015 or WP_000154063.1) or (SA12_RS11240 or WP_000948651.1).
- CDP-1,2-diisotetradecanoylglycerol (12-methyl-tridecanoyl, iso-C14) + L-serine => CMP + proton + Phosphatidylserine (12-methyl-tridecanoyl, iso-C14) in the cytosol. isotetradecanoyl-CDPdiacylglycerol-serine O-phosphatidyltransferase (EC 2.7.8.8), encoded by SA12_RS10070.
- proton + Phosphatidylserine (12-methyl-tridecanoyl, iso-C14) => Carbon dioxide + Phosphatidylethanolamine (12-methyl-tridecanoyl, iso-C14) in the cytosol. isotetradecanoyl-phosphatidylserine decarboxylase (EC 4.1.1.65), encoded by SA12_RS06690.
- Glycerol 3-phosphate + proton + fa3coa,Iso-C15:0 CoA Isopentadecanoyl-CoA => 1-isopentadecanoyl-sn-glycerol 3-phosphate (13-methyl-tetradecanoyl, iso-C15) + Coenzyme A in the cytosol. isopentadecanoyl-glycerol-3-phosphate O-acyltransferase (EC 2.3.1.15), encoded by (SA12_RS14905 or WP_001272784.1) or (SA12_RS14480 and SA12_RS16855).
- 1-isopentadecanoyl-sn-glycerol 3-phosphate (13-methyl-tetradecanoyl, iso-C15) + fa3coa,Iso-C15:0 CoA Isopentadecanoyl-CoA => Coenzyme A + proton + 1,2-diisopentadecanoyl-sn-glycerol 3-phosphate (13-methyl-tetradecanoyl, iso-C15) in the cytosol. isopentadecanoyl-1-acylglycerol-3-phosphate O-acyltransferase (EC 2.3.1.51), encoded by SA12_RS05195 or WP_000965730.1.
- CTP + proton + 1,2-diisopentadecanoyl-sn-glycerol 3-phosphate (13-methyl-tetradecanoyl, iso-C15) => CDP-1,2-diisopentadecanoylglycerol (13-methyl-tetradecanoyl, iso-C15) + Diphosphate in the cytosol. isopentadecanoyl-phosphatidate cytidylyltransferase (EC 2.7.7.41), encoded by SA12_RS19575 or WP_000922422.1.
- CDP-1,2-diisopentadecanoylglycerol (13-methyl-tetradecanoyl, iso-C15) + Glycerol 3-phosphate => CMP + proton + Phosphatidylglycerophosphate (13-methyltetradecanoyl, iso-C15) in the cytosol. isopentadecanoyl-CDPdiacylglycerolsn-glycerol-3-phosphate 3-phosphatidyltransferase (EC 2.7.8.5), encoded by WP_001160192.1 or SA12_RS12420.
- Water + Phosphatidylglycerophosphate (13-methyltetradecanoyl, iso-C15) => Phosphatidylglycerol (13-methyltetradecanoyl, iso-C15) + hydrogenphosphate in the cytosol. isopentadecanoyl-Phosphatidylglycerophosphate phosphohydrolase (EC 3.1.3.27), encoded by (WP_000154063.1 or SA12_RS02015) or (WP_000948651.1 or SA12_RS11240).
- CDP-1,2-diisopentadecanoylglycerol (13-methyl-tetradecanoyl, iso-C15) + L-serine => CMP + proton + Phosphatidylserine (13-methyl-tetradecanoyl, iso-C15) in the cytosol. isopentadecanoyl-CDPdiacylglycerol-serine O-phosphatidyltransferase (EC 2.7.8.8), encoded by SA12_RS10070.
- proton + Phosphatidylserine (13-methyl-tetradecanoyl, iso-C15) => Carbon dioxide + Phosphatidylethanolamine (13-methyl-tetradecanoyl, iso-C15) in the cytosol. isopentadecanoyl-phosphatidylserine decarboxylase (EC 4.1.1.65), encoded by SA12_RS06690.
- Glycerol 3-phosphate + proton + fa6coa,Iso-C16:0 CoA Isohexadecanoyl-CoA => 1-isohexadecanoyl-sn-glycerol 3-phosphate (14-methyl-pentadecanoyl, iso-C16) + Coenzyme A in the cytosol. isohexadecanoyl-glycerol-3-phosphate O-acyltransferase (EC 2.3.1.15), encoded by (SA12_RS14905 or WP_001272784.1) or (SA12_RS16855 and SA12_RS14480).
- 1-isohexadecanoyl-sn-glycerol 3-phosphate (14-methyl-pentadecanoyl, iso-C16) + fa6coa,Iso-C16:0 CoA Isohexadecanoyl-CoA => Coenzyme A + proton + 1,2-diisohexadecanoyl-sn-glycerol 3-phosphate (14-methyl-pentadecanoyl, iso-C16) in the cytosol. isohexadecanoyl-1-acylglycerol-3-phosphate O-acyltransferase (EC 2.3.1.51), encoded by WP_000965730.1 or SA12_RS05195.
- CTP + proton + 1,2-diisohexadecanoyl-sn-glycerol 3-phosphate (14-methyl-pentadecanoyl, iso-C16) => CDP-1,2-diisohexadecanoylglycerol (14-methyl-pentadecanoyl, iso-C16) + Diphosphate in the cytosol. isohexadecanoyl-phosphatidate cytidylyltransferase (EC 2.7.7.41), encoded by WP_000922422.1 or SA12_RS19575.
- CDP-1,2-diisohexadecanoylglycerol (14-methyl-pentadecanoyl, iso-C16) + Glycerol 3-phosphate => CMP + proton + Phosphatidylglycerophosphate (14-methylpentadecanoyl, iso-C16) in the cytosol. isohexadecanoyl-CDPdiacylglycerolsn-glycerol-3-phosphate 3-phosphatidyltransferase (EC 2.7.8.5), encoded by WP_001160192.1 or SA12_RS12420.
- Water + Phosphatidylglycerophosphate (14-methylpentadecanoyl, iso-C16) => Phosphatidylglycerol (14-methylpentadecanoyl, iso-C16) + hydrogenphosphate in the cytosol. isohexadecanoyl-Phosphatidylglycerophosphate phosphohydrolase (EC 3.1.3.27), encoded by (SA12_RS02015 or WP_000154063.1) or (SA12_RS11240 or WP_000948651.1).
- CDP-1,2-diisohexadecanoylglycerol (14-methyl-pentadecanoyl, iso-C16) + L-serine => CMP + proton + Phosphatidylserine (14-methyl-pentadecanoyl, iso-C16) in the cytosol. isohexadecanoyl-CDPdiacylglycerol-serine O-phosphatidyltransferase (EC 2.7.8.8), encoded by SA12_RS10070.
- proton + Phosphatidylserine (14-methyl-pentadecanoyl, iso-C16) => Carbon dioxide + Phosphatidylethanolamine (14-methyl-pentadecanoyl, iso-C16) in the cytosol. isohexadecanoyl-phosphatidylserine decarboxylase (EC 4.1.1.65), encoded by SA12_RS06690.
- Glycerol 3-phosphate + fa11coa, Iso-C17:0 CoA Isoheptadecanoyl-CoA => 1-isoheptadecanoyl-sn-glycerol 3-phosphate (15-methyl-hexadecanoyl, iso-C17) + Coenzyme A in the cytosol. isoheptadecanoyl-glycerol-3-phosphate O-acyltransferase (EC 2.3.1.15), encoded by (WP_001272784.1 or SA12_RS14905) or (SA12_RS16855 and SA12_RS14480).
- 1-isoheptadecanoyl-sn-glycerol 3-phosphate (15-methyl-hexadecanoyl, iso-C17) + fa11coa, Iso-C17:0 CoA Isoheptadecanoyl-CoA => Coenzyme A + 1,2-diisoheptadecanoyl-sn-glycerol 3-phosphate (15-methyl-hexadecanoyl, iso-C17) in the cytosol. isoheptadecanoyl-1-acylglycerol-3-phosphate O-acyltransferase (EC 2.3.1.51), encoded by SA12_RS05195 or WP_000965730.1.
- CTP + proton + 1,2-diisoheptadecanoyl-sn-glycerol 3-phosphate (15-methyl-hexadecanoyl, iso-C17) => CDP-1,2-diisoheptadecanoylglycerol (15-methyl-hexadecanoyl, iso-C17) + Diphosphate in the cytosol. isoheptadecanoyl-phosphatidate cytidylyltransferase (EC 2.7.7.41), encoded by WP_000922422.1 or SA12_RS19575.
- CDP-1,2-diisoheptadecanoylglycerol (15-methyl-hexadecanoyl, iso-C17) + Glycerol 3-phosphate => CMP + proton + Phosphatidylglycerophosphate (15-methyl-hexadecanoyl, iso-C17) in the cytosol. isoheptadecanoyl-CDPdiacylglycerolsn-glycerol-3-phosphate 3-phosphatidyltransferase (EC 2.7.8.5), encoded by SA12_RS12420 or WP_001160192.1.
- Water + Phosphatidylglycerophosphate (15-methyl-hexadecanoyl, iso-C17) => Phosphatidylglycerol (15-methyl-hexadecanoyl, iso-C17) + hydrogenphosphate in the cytosol. isoheptadecanoyl-Phosphatidylglycerophosphate phosphohydrolase (EC 3.1.3.27), encoded by (WP_000154063.1 or SA12_RS02015) or (WP_000948651.1 or SA12_RS11240).
- CDP-1,2-diisoheptadecanoylglycerol (15-methyl-hexadecanoyl, iso-C17) + L-serine => CMP + proton + Phosphatidylserine (15-methyl-hexadecanoyl, iso-C17) in the cytosol. isoheptadecanoyl-CDPdiacylglycerol-serine O-phosphatidyltransferase (EC 2.7.8.8), encoded by SA12_RS10070.
- proton + Phosphatidylserine (15-methyl-hexadecanoyl, iso-C17) => Carbon dioxide + Phosphatidylethanolamine (15-methyl-hexadecanoyl, iso-C17) in the cytosol. isoheptadecanoyl-phosphatidylserine decarboxylase (EC 4.1.1.65), encoded by SA12_RS06690.
- Glycerol 3-phosphate + Nicotinamide adenine dinucleotide <=> Dihydroxyacetone phosphate + proton + Nicotinamide adenine dinucleotide - reduced in the cytosol. Glycerol-3-Phosphate Dehydrogenase (NAD) (EC 1.1.1.94), encoded by SA12_RS08120 or SA12_RS08120.
- Dihydroxyacetone phosphate + Water => glycerone + hydrogenphosphate in the cytosol. Alkaline Phosphatase (EC 3.1.3.1), encoded by WP_000217910.1 or WP_000985574.1.
- Acyl coenzyme A + Dihydroxyacetone phosphate <=> 1-acylglycerone 3-phosphate(2-) + Coenzyme A + proton in the cytosol. Acyl-CoA:glycerone-phosphate O-acyltransferase, encoded by SA12_RS15195 or WP_001122767.1.
- Glycerol 3-phosphate + Nicotinamide adenine dinucleotide phosphate => Dihydroxyacetone phosphate + proton + Nicotinamide adenine dinucleotide phosphate - reduced in the cytosol. glycerol-3-phosphate dehydrogenase (NADP) (EC 1.1.1.94), encoded by SA12_RS08120 or SA12_RS08120.
- Glycerol 3-phosphate + Ubiquinone-8 => Dihydroxyacetone phosphate + Ubiquinol-8 in the cytosol. glycerol-3-phosphate dehydrogenase (ubiquinone-8) (EC 1.1.99.5), encoded by WP_000448178.1.
- Glycerol 3-phosphate + Menaquinone 8 => Dihydroxyacetone phosphate + Menaquinol 8 in the cytosol. glycerol-3-phosphate dehydrogenase (menaquinone-8) (EC 1.1.99.5), encoded by SA12_RS09015 or ((WP_000667161.1 or SA12_RS12735) and SA12_RS12740).
- 2-Demethylmenaquinone 8 + Glycerol 3-phosphate => 2-Demethylmenaquinol 8 + Dihydroxyacetone phosphate in the cytosol. glycerol-3-phosphate dehydrogenase (demethylmenaquinone-8) (EC 1.1.99.5), encoded by SA12_RS09015 or ((WP_000667161.1 or SA12_RS12735) and SA12_RS12740).
- Flavin adenine dinucleotide oxidized + Glycerol 3-phosphate => Dihydroxyacetone phosphate + Flavin adenine dinucleotide reduced in the cytosol. glycerol 3 phosphate dehydrogenase FAD irreversible, encoded by (SA12_RS12735 or WP_000667161.1) or SA12_RS09015 or SA12_RS12740 or WP_000448178.1.
- CDP-1,2-ditetradecanoylglycerol + L-serine => CMP + proton + phosphatidylserine (ditetradecanoyl, n-C14:0) in the cytosol. Phosphatidylserine syntase (n-C14:0) (EC 2.7.8.8), encoded by SA12_RS10070.
- proton + phosphatidylserine (ditetradecanoyl, n-C14:0) => Carbon dioxide + phosphatidylethanolamine (ditetradecanoyl, n-C14:0) in the cytosol. Phosphatidylserine decarboxylase (n-C14:0) (EC 4.1.1.65), encoded by SA12_RS06690.
- N-Acyl-L-amino acid + Water <=> R total + proton + L-2-Amino acid in the cytosol. N-Acyl-L-amino-acid amidohydrolase, encoded by WP_001277822.1.
- 1-Alkyl-2-acetyl-sn-glycerol + CDPcholine <=> 2-Acetyl-1-alkyl-sn-glycero-3-phosphocholine + CMP + proton in the cytosol. CDP-choline:1-alkyl-2-acetylglycerol cholinephosphotransferase, encoded by WP_000052221.1.
- ATP + Coenzyme A + Pimelate => AMP + Pimeloyl-CoA + Diphosphate in the cytosol. 6-carboxyhexanoate-CoA ligase (EC 6.2.1.14), no gene assigned.
- 1,2-Diacyl-sn-glycerol (didodecanoyl, n-C12:0) + ATP => ADP + proton + 1,2-didodecanoyl-sn-glycerol 3-phosphate in the cytosol. diacylglycerol kinase (n-C12:0) (EC 2.7.1.107), encoded by WP_000002900.1 or SA12_RS14900.
- 1,2-Diacyl-sn-glycerol (ditetradecanoyl, n-C14:0) + ATP => ADP + proton + 1,2-ditetradecanoyl-sn-glycerol 3-phosphate in the cytosol. diacylglycerol kinase (n-C14:0) (EC 2.7.1.107), encoded by SA12_RS14900 or WP_000002900.1.
- 1,2-Diacyl-sn-glycerol (ditetradec-7-enoyl, n-C14:1) + ATP => ADP + proton + 1,2-ditetradec-7-enoyl-sn-glycerol 3-phosphate in the cytosol. diacylglycerol kinase (n-C14:1) (EC 2.7.1.107), encoded by SA12_RS14900 or WP_000002900.1.
- 1,2-Diacyl-sn-glycerol (dihexadecanoyl, n-C16:0) + ATP => ADP + proton + 1,2-dihexadecanoyl-sn-glycerol 3-phosphate in the cytosol. diacylglycerol kinase (n-C16:0) (EC 2.7.1.107), encoded by WP_000002900.1 or SA12_RS14900.
- 1,2-Diacyl-sn-glycerol (dihexadec-9-enoyl, n-C16:1) + ATP => ADP + proton + 1,2-dihexadec-9-enoyl-sn-glycerol 3-phosphate in the cytosol. diacylglycerol kinase (n-C16:1) (EC 2.7.1.107), encoded by SA12_RS14900 or WP_000002900.1.
- 1,2-Diacyl-sn-glycerol (dioctadecanoyl, n-C18:0) + ATP => ADP + proton + 1,2-dioctadecanoyl-sn-glycerol 3-phosphate in the cytosol. diacylglycerol kinase (n-C18:0) (EC 2.7.1.107), encoded by SA12_RS14900 or WP_000002900.1.
- 1,2-Diacyl-sn-glycerol (dioctadec-11-enoyl, n-C18:1) + ATP => ADP + proton + 1,2-dioctadec-11-enoyl-sn-glycerol 3-phosphate in the cytosol. diacylglycerol kinase (n-C18:1) (EC 2.7.1.107), encoded by SA12_RS14900 or WP_000002900.1.
- (2-Aminoethyl)phosphonate + CTP + proton => CMP-2-aminoethylphosphonate + Diphosphate in the cytosol. Ethanolamine-Phosphate Cytidylyltransferase (EC 2.7.7.14), encoded by SA12_RS03100.
- sn-Glycero-3-phosphocholine + Water => Choline + Glycerol 3-phosphate + proton in the cytosol. Glycerophosphodiester Phosphodiesterase (Glycerophosphocholine) (EC 3.1.4.2, 3.1.4.46), encoded by (WP_000073548.1 or WP_000858952.1 or SA12_RS08885) or SA12_RS12750.
- Choline + Nicotinamide adenine dinucleotide phosphate <=> betaine aldehyde + proton + Nicotinamide adenine dinucleotide phosphate - reduced in the cytosol. Choline dehydrogenase (NADP), encoded by SA12_RS20815 or WP_000864936.1 or WP_000152567.1 or SA12_RS10485 or SA12_RS11430.
- cholesterol + Phosphatidylcholine => lysophosphatidylcholine + cholesterol ester in the cytosol. Phosphatidylcholine:Sterol O-Acyltransferase (EC 2.3.1.43), encoded by SA12_RS21900 or WP_000118931.1.
- 2-Acyl-Sn-Glycero-3-Phosphocholine <=> lysophosphatidylcholine in the cytosol. Lysolecithin 2,3-acylmutase, encoded by WP_000071169.1 or SA12_RS14075.
- 1,2-Dianteisoheptadecanoyl-sn-glycerol + ATP => ADP + proton + 1,2-dianteisoheptadecanoyl-sn-glycerol 3-phosphate (14-methyl-hexadecanoyl, anteiso-C17) in the cytosol. anteisoheptadecanoyl-Diacylglycerol kinase (EC 2.7.1.107), encoded by WP_000002900.1 or SA12_RS14900.
- 1,2-Dianteisopentadecanoyl-sn-glycerol + ATP => ADP + proton + 1,2-dianteisopentadecanoyl-sn-glycerol 3-phosphate (12-methyl-tetradecanoyl, anteiso-C15) in the cytosol. anteisopentadecanoyl-Diacylglycerol kinase (EC 2.7.1.107), encoded by WP_000002900.1 or SA12_RS14900.
- 1,2-Diisoheptadecanoyl-sn-glycerol + ATP => ADP + proton + 1,2-diisoheptadecanoyl-sn-glycerol 3-phosphate (15-methyl-hexadecanoyl, iso-C17) in the cytosol. isoheptadecanoyl-Diacylglycerol kinase (EC 2.7.1.107), encoded by WP_000002900.1 or SA12_RS14900.
- 1,2-Diisohexadecanoyl-sn-glycerol + ATP => ADP + proton + 1,2-diisohexadecanoyl-sn-glycerol 3-phosphate (14-methyl-pentadecanoyl, iso-C16) in the cytosol. isohexadecanoyl-Diacylglycerol kinase (EC 2.7.1.107), encoded by SA12_RS14900 or WP_000002900.1.
- 1,2-Diisopentadecanoyl-sn-glycerol + ATP => ADP + proton + 1,2-diisopentadecanoyl-sn-glycerol 3-phosphate (13-methyl-tetradecanoyl, iso-C15) in the cytosol. isopentadecanoyl-Diacylglycerol kinase (EC 2.7.1.107), encoded by SA12_RS14900 or WP_000002900.1.
- 1,2-Diisotetradecanoyl-sn-glycerol + ATP => ADP + proton + 1,2-diisotetradecanoyl-sn-glycerol 3-phosphate (12-methyl-tridecanoyl, iso-C14) in the cytosol. isotetradecanoyl-Diacylglycerol kinase (EC 2.7.1.107), encoded by WP_000002900.1 or SA12_RS14900.
- 1-Acyl-sn-glycero-3-phosphoethanolamine (n-C12:0) + Water => laurate + sn-Glycero-3-phosphoethanolamine + proton in the cytosol. Lysophospholipase L1 (2-acylglycerophosphoethanolamine, n-C12:0) (EC 3.1.1.5), encoded by SA12_RS19840 or WP_000487685.1.
- sn-Glycero-3-phosphoethanolamine + Water => Ethanolamine + Glycerol 3-phosphate + proton in the cytosol. Glycerophosphodiester phosphodiesterase (Glycerophosphoethanolamine) (EC 3.1.4.46), encoded by (WP_000858952.1 or WP_000073548.1 or SA12_RS08885) or SA12_RS12750.
- 1-Acyl-sn-glycero-3-phosphoethanolamine (n-C14:0) + Water => sn-Glycero-3-phosphoethanolamine + proton + tetradecanoate (n-C14:0) in the cytosol. Lysophospholipase L1 (2-acylglycerophosphoethanolamine, n-C14:0) (EC 3.1.1.5), encoded by SA12_RS19840 or WP_000487685.1.
- 1-Acyl-sn-glycero-3-phosphoethanolamine (n-C14:1) + Water => sn-Glycero-3-phosphoethanolamine + proton + tetradecenoate (n-C14:1) in the cytosol. Lysophospholipase L1 (2-acylglycerophosphoethanolamine, n-C14:1) (EC 3.1.1.5), encoded by WP_000487685.1 or SA12_RS19840.
- 1-Acyl-sn-glycero-3-phosphoethanolamine (n-C16:0) + Water => sn-Glycero-3-phosphoethanolamine + proton + Hexadecanoate (n-C16:0) in the cytosol. Lysophospholipase L1 (2-acylglycerophosphoethanolamine, n-C16:0) (EC 3.1.1.5), encoded by WP_000487685.1 or SA12_RS19840.
- 1-Acyl-sn-glycero-3-phosphoethanolamine (n-C16:1) + Water => sn-Glycero-3-phosphoethanolamine + proton + Hexadecenoate (n-C16:1) in the cytosol. Lysophospholipase L1 (2-acylglycerophosphoethanolamine, n-C16:1) (EC 3.1.1.5), encoded by SA12_RS19840 or WP_000487685.1.
- 1-Acyl-sn-glycero-3-phosphoethanolamine (n-C18:0) + Water => sn-Glycero-3-phosphoethanolamine + proton + octadecanoate (n-C18:0) in the cytosol. Lysophospholipase L1 (2-acylglycerophosphoethanolamine, n-C18:0) (EC 3.1.1.5), encoded by WP_000487685.1 or SA12_RS19840.
- 1-Acyl-sn-glycero-3-phosphoethanolamine (n-C18:1) + Water => sn-Glycero-3-phosphoethanolamine + proton + octadecenoate (n-C18:1) in the cytosol. Lysophospholipase L1 (2-acylglycerophosphoethanolamine, n-C18:1) (EC 3.1.1.5), encoded by WP_000487685.1 or SA12_RS19840.
- 1-Acyl-sn-glycero-3-phosphoglycerol (n-C12:0) + Water => laurate + Glycerophosphoglycerol + proton in the cytosol. Lysophospholipase L1 (2-acylglycerophosphoglycerol, n-C12:0) (EC 3.1.1.5), encoded by SA12_RS19840 or WP_000487685.1.
- Glycerophosphoglycerol + Water => Glycerol 3-phosphate + Glycerol + proton in the cytosol. Glycerophosphodiester phosphodiesterase (Glycerophosphoglycerol) (EC 3.1.4.46), encoded by (SA12_RS08885 or WP_000073548.1 or WP_000858952.1) or SA12_RS12750.
- 1-Acyl-sn-glycero-3-phosphoglycerol (n-C14:0) + Water => Glycerophosphoglycerol + proton + tetradecanoate (n-C14:0) in the cytosol. Lysophospholipase L1 (2-acylglycerophosphoglycerol, n-C14:0) (EC 3.1.1.5), encoded by WP_000487685.1 or SA12_RS19840.
- 1-Acyl-sn-glycero-3-phosphoglycerol (n-C14:1) + Water => Glycerophosphoglycerol + proton + tetradecenoate (n-C14:1) in the cytosol. Lysophospholipase L1 (2-acylglycerophosphoglycerol, n-C14:1) (EC 3.1.1.5), encoded by SA12_RS19840 or WP_000487685.1.
- 1-Acyl-sn-glycero-3-phosphoglycerol (n-C16:0) + Water => Glycerophosphoglycerol + proton + Hexadecanoate (n-C16:0) in the cytosol. Lysophospholipase L1 (2-acylglycerophosphoglycerol, n-C16:0) (EC 3.1.1.5), encoded by SA12_RS19840 or WP_000487685.1.
- 1-Acyl-sn-glycero-3-phosphoglycerol (n-C16:1) + Water => Glycerophosphoglycerol + proton + Hexadecenoate (n-C16:1) in the cytosol. Lysophospholipase L1 (2-acylglycerophosphoglycerol, n-C16:1) (EC 3.1.1.5), encoded by SA12_RS19840 or WP_000487685.1.
- 1-Acyl-sn-glycero-3-phosphoglycerol (n-C18:0) + Water => Glycerophosphoglycerol + proton + octadecanoate (n-C18:0) in the cytosol. Lysophospholipase L1 (2-acylglycerophosphoglycerol, n-C18:0) (EC 3.1.1.5), encoded by SA12_RS19840 or WP_000487685.1.
- 1-Acyl-sn-glycero-3-phosphoglycerol (n-C18:1) + Water => Glycerophosphoglycerol + proton + octadecenoate (n-C18:1) in the cytosol. Lysophospholipase L1 (2-acylglycerophosphoglycerol, n-C18:1) (EC 3.1.1.5), encoded by WP_000487685.1 or SA12_RS19840.
- 2-dodecanoyl-sn-glycerol 3-phosphate + Water => laurate + Glycerol 3-phosphate + 2 proton in the cytosol. Lysophospholipase L2 (2-acylglycerophosphotidate, n-C12:0) (EC 3.1.1.5), encoded by SA12_RS19840 or WP_000487685.1.
- 2-tetradecanoyl-sn-glycerol 3-phosphate + Water => Glycerol 3-phosphate + 2 proton + tetradecanoate (n-C14:0) in the cytosol. Lysophospholipase L2 (2-acylglycerophosphotidate, n-C14:0) (EC 3.1.1.5), encoded by WP_000487685.1 or SA12_RS19840.
- 2-tetradec-7-enoyl-sn-glycerol 3-phosphate + Water => Glycerol 3-phosphate + 2 proton + tetradecenoate (n-C14:1) in the cytosol. Lysophospholipase L2 (2-acylglycerophosphotidate, n-C14:1) (EC 3.1.1.5), encoded by WP_000487685.1 or SA12_RS19840.
- 2-hexadecanoyl-sn-glycerol 3-phosphate + Water => Glycerol 3-phosphate + 2 proton + Hexadecanoate (n-C16:0) in the cytosol. Lysophospholipase L2 (2-acylglycerophosphotidate, n-C16:0) (EC 3.1.1.5), encoded by WP_000487685.1 or SA12_RS19840.
- 2-hexadec-9-enoyl-sn-glycerol 3-phosphate + Water => Glycerol 3-phosphate + 2 proton + Hexadecenoate (n-C16:1) in the cytosol. Lysophospholipase L2 (2-acylglycerophosphotidate, n-C16:1) (EC 3.1.1.5), encoded by WP_000487685.1 or SA12_RS19840.
- 2-octadecanoyl-sn-glycerol 3-phosphate + Water => Glycerol 3-phosphate + 2 proton + octadecanoate (n-C18:0) in the cytosol. Lysophospholipase L2 (2-acylglycerophosphotidate, n-C18:0) (EC 3.1.1.5), encoded by SA12_RS19840 or WP_000487685.1.
- 2-octadec-11-enoyl-sn-glycerol 3-phosphate + Water => Glycerol 3-phosphate + 2 proton + octadecenoate (n-C18:1) in the cytosol. Lysophospholipase L2 (2-acylglycerophosphotidate, n-C18:1) (EC 3.1.1.5), encoded by SA12_RS19840 or WP_000487685.1.
- 2-Acyl-sn-glycero-3-phosphoethanolamine (n-C12:0) + Water => laurate + sn-Glycero-3-phosphoethanolamine + proton in the cytosol. Lysophospholipase L2 (2-acylglycerophosphoethanolamine, n-C12:0) (EC 3.1.1.5), encoded by WP_000487685.1 or SA12_RS19840.
- 2-Acyl-sn-glycero-3-phosphoethanolamine (n-C14:0) + Water => sn-Glycero-3-phosphoethanolamine + proton + tetradecanoate (n-C14:0) in the cytosol. Lysophospholipase L2 (2-acylglycerophosphoethanolamine, n-C14:0) (EC 3.1.1.5), encoded by SA12_RS19840 or WP_000487685.1.
- 2-Acyl-sn-glycero-3-phosphoethanolamine (n-C14:1) + Water => sn-Glycero-3-phosphoethanolamine + proton + tetradecenoate (n-C14:1) in the cytosol. Lysophospholipase L2 (2-acylglycerophosphoethanolamine, n-C14:1) (EC 3.1.1.5), encoded by WP_000487685.1 or SA12_RS19840.
- 2-Acyl-sn-glycero-3-phosphoethanolamine (n-C16:0) + Water => sn-Glycero-3-phosphoethanolamine + proton + Hexadecanoate (n-C16:0) in the cytosol. Lysophospholipase L2 (2-acylglycerophosphoethanolamine, n-C16:0) (EC 3.1.1.5), encoded by SA12_RS19840 or WP_000487685.1.
- 2-Acyl-sn-glycero-3-phosphoethanolamine (n-C16:1) + Water => sn-Glycero-3-phosphoethanolamine + proton + Hexadecenoate (n-C16:1) in the cytosol. Lysophospholipase L2 (2-acylglycerophosphoethanolamine, n-C16:1) (EC 3.1.1.5), encoded by WP_000487685.1 or SA12_RS19840.
- 2-Acyl-sn-glycero-3-phosphoethanolamine (n-C18:0) + Water => sn-Glycero-3-phosphoethanolamine + proton + octadecanoate (n-C18:0) in the cytosol. Lysophospholipase L2 (2-acylglycerophosphoethanolamine, n-C18:0) (EC 3.1.1.5), encoded by SA12_RS19840 or WP_000487685.1.
- 2-Acyl-sn-glycero-3-phosphoethanolamine (n-C18:1) + Water => sn-Glycero-3-phosphoethanolamine + proton + octadecenoate (n-C18:1) in the cytosol. Lysophospholipase L2 (2-acylglycerophosphoethanolamine, n-C18:1) (EC 3.1.1.5), encoded by WP_000487685.1 or SA12_RS19840.
- 2-Acyl-sn-glycero-3-phosphoglycerol (n-C12:0) + Water => laurate + Glycerophosphoglycerol + proton in the cytosol. Lysophospholipase L2 (2-acylglycerophosphoglycerol, n-C12:0) (EC 3.1.1.5), encoded by WP_000487685.1 or SA12_RS19840.
- 2-Acyl-sn-glycero-3-phosphoglycerol (n-C14:0) + Water => Glycerophosphoglycerol + proton + tetradecanoate (n-C14:0) in the cytosol. Lysophospholipase L2 (2-acylglycerophosphoglycerol, n-C14:0) (EC 3.1.1.5), encoded by WP_000487685.1 or SA12_RS19840.
- 2-Acyl-sn-glycero-3-phosphoglycerol (n-C14:1) + Water => Glycerophosphoglycerol + proton + tetradecenoate (n-C14:1) in the cytosol. Lysophospholipase L2 (2-acylglycerophosphoglycerol, n-C14:1) (EC 3.1.1.5), encoded by SA12_RS19840 or WP_000487685.1.
- 2-Acyl-sn-glycero-3-phosphoglycerol (n-C16:0) + Water => Glycerophosphoglycerol + proton + Hexadecanoate (n-C16:0) in the cytosol. Lysophospholipase L2 (2-acylglycerophosphoglycerol, n-C16:0) (EC 3.1.1.5), encoded by WP_000487685.1 or SA12_RS19840.
- 2-Acyl-sn-glycero-3-phosphoglycerol (n-C16:1) + Water => Glycerophosphoglycerol + proton + Hexadecenoate (n-C16:1) in the cytosol. Lysophospholipase L2 (2-acylglycerophosphoglycerol, n-C16:1) (EC 3.1.1.5), encoded by SA12_RS19840 or WP_000487685.1.
- 2-Acyl-sn-glycero-3-phosphoglycerol (n-C18:0) + Water => Glycerophosphoglycerol + proton + octadecanoate (n-C18:0) in the cytosol. Lysophospholipase L2 (2-acylglycerophosphoglycerol, n-C18:0) (EC 3.1.1.5), encoded by SA12_RS19840 or WP_000487685.1.
- 2-Acyl-sn-glycero-3-phosphoglycerol (n-C18:1) + Water => Glycerophosphoglycerol + proton + octadecenoate (n-C18:1) in the cytosol. Lysophospholipase L2 (2-acylglycerophosphoglycerol, n-C18:1) (EC 3.1.1.5), encoded by SA12_RS19840 or WP_000487685.1.
- Water + Serine phosphoethanolamine <=> O-phosphonatoethanaminium(1-) + proton + L-serine in the cytosol. Serine-phosphoethanolamine ethanolaminephosphohydrolase, encoded by SA12_RS05245.
- CTP + O-phosphonatoethanaminium(1-) + proton => CDP-ethanolamine(1-) + Diphosphate in the cytosol. Phosphoethanolamine Cytidyltransferase (EC 2.7.7.14), encoded by SA12_RS03100.
- 1-alkyl 2-acylglycerol + CDP-ethanolamine(1-) + proton => 1-alkyl 2-acylglycerol 3-phosphoethanolamine + CMP + Water in the cytosol. Alkyl Acylglycerol Phosphoethanolamine Transferase, encoded by WP_000964138.1 or SA12_RS05680.
- S-Adenosyl-L-methionine + O-phosphonatoethanaminium(1-) <=> N-methylethanolaminium phosphate(1-) + S-Adenosyl-L-homocysteine + proton in the cytosol. S-Adenosyl-L-Methionine:Ethanolamine-Phosphate N-Methyltransferase (EC 2.1.1.103), encoded by WP_000138962.1.
- N-methylethanolaminium phosphate(1-) + CTP + proton <=> CDP-N-methylethanolamine + Diphosphate in the cytosol. CTP:N-methylethanolamine-phosphate cytidylyltransferase, encoded by SA12_RS03870 or WP_000741640.1.

Subsystem: Glycerophospholipid metabolism